A KEGG organism pathway
Organism: Alteromonas sp. Mac1 (Prokaryotes > Bacteria > other Gammaproteobacteria > Alteromonas)
Projected from a reference pathway through KEGG orthologs, so not all of it need apply to this organism.

## Reaction sequence 1
1. UDP-glucose => UDP-glucuronate. UDP-glucose + H2O + 2 NAD+ <=> UDP-glucuronate + 2 NADH + 2 H+ (R00286, EC 1.1.1.22). Catalysed by UDPglucose 6-dehydrogenase: AV939_17450.
2. UDP-glucuronate <=> UDP-D-galacturonate (R01385, EC 5.1.3.6). Catalysed by UDP-glucuronate 4-epimerase: AV939_13725.

## Further reactions
- D-Glucuronolactone <=> D-Glucarate. D-Glucuronolactone + NAD+ + 2 H2O <=> D-Glucarate + NADH + H+ (R02957, EC 1.2.1.3). Catalysed by aldehyde dehydrogenase (NAD+): AV939_02485.
- 2,5-Dioxopentanoate <=> 2-Oxoglutarate. 2,5-Dioxopentanoate + NADP+ + H2O <=> 2-Oxoglutarate + NADPH + H+ (R00264, EC 1.2.1.3). Catalysed by aldehyde dehydrogenase (NAD+): AV939_02485.

The pathway described above: Ascorbate and aldarate metabolism - Alteromonas sp. Mac1
KEGG pathway ale00053
Class: Metabolism > Carbohydrate metabolism

## Modules complete in this genome
- UDP-GlcA/GalA biosynthesis, UDP-Glc => UDP-GlcA => UDP-GalA (M00999)
